Carbon fixation pathways in prokaryotes - Bacillus amyloliquefaciens LFB112
KEGG pathway bamf00720
Organism: Bacillus amyloliquefaciens LFB112 (Prokaryotes > Bacteria > Bacilli > Bacillus)
Projected from a reference pathway through KEGG orthologs, so not all of it need apply to this organism.
Class: Metabolism > Energy metabolism

Carbon fixation is an important pathway for autotrophs living in various environments. Plants and cyanobacteria fix CO2 as organic compounds using solar energy mainly by the reductive pentose phosphate cycle (also called Calvin cycle, Calvin-Benson cycle, or Calvin-Benson-Bassham cycle). There are, at least, five additional carbon fixation pathways known to exist in autotrophic bacteria and archaea, which differ in reducing compounds, energy source, and oxygen sensitivity of enzymes. (i) The reductive citric acid cycle (Arnon-Buchanan cycle) is found in microaerophiles and anaerobes, such as green sulfur bacteria. In one complete turn of this cycle, four molecules of CO2 are fixed by the enzymes that are sensitive to oxygen, resulting in the production of one molecule of oxaloacetate, which is itself an intermediate of the cycle. (ii) The reductive acetyl-CoA pathway (Wood-Ljungdahl pathway) is found in strictly anaerobic bacteria and archaea (Proteobacteria, Planctomycetes, Spirochaetes, and Euryarchaeota), some of which are methane-forming. A bifunctional enzyme, carbon monoxide dehydrogenase/acetyl-CoA synthase, catalyzes the reactions from CO2 to CO and from CO2 to a methyl group, and then to generate acetyl-CoA. (iii) The 3-hydroxypropionate bicycle is found in some green non-sulphur bacteria of the family Chloroflexaceae. In one complete turn of this bicycle, three molecules of bicarbonate are converted into one molecule of pyruvate. In addition, this bicycle provides the secondary benefit of useful intermediates for biosynthesis: acetyl-CoA, glyoxylate, and succinyl-CoA. (iv) The hydroxypropionate-hydroxybutyrate cycle is found in aerobic Crenarchaeota, Acidianus, Metallosphaera, and Sulfolobales. Some of the intermediates and the carboxylation reactions are the same as in the 3-hydroxypropionate bicycle. One complete turn of this cycle generates two molecules of acetyl-CoA, one of which is reutilized in the the cycle and the other is removed for cell material biosynthesis. (v) The dicarboxylate-hydroxybutyrate cycle was named after its intermediates: succinate (a kind of dicarboxylate) and hydroxybutyrate. This cycle has been found only in Ignicoccus hospitals, a strictly anaerobic hyperthermophilic archaea. Recent genome study suggests that this cycle may exist in Desulfurococcales (to which Ignicoccus belongs) and Thermoproteales (a taxon close to the origin of archaea). The first half of the cycle, from acetyl-CoA to succinate-CoA, corresponds to the reductive citric acid cycle and the latter half of the cycle, from succinate-CoA to two molecules of acetyl-CoA, corresponds to the hydroxypropionate-hydroxybutyrate cycle.

## Phosphate acetyltransferase-acetate kinase pathway, acetyl-CoA => acetate (module M00579, complete in this genome)
(1) Acetyl-CoA <=> Acetyl phosphate. Acetyl-CoA + Orthophosphate <=> CoA + Acetyl phosphate (R00230, EC 2.3.1.8). Catalysed by phosphate acetyltransferase: eutD (U722_18620).
(2) Acetyl phosphate <=> Acetate. ATP + Acetate <=> ADP + Acetyl phosphate (R00315, EC 2.7.2.1). Catalysed by acetate kinase: U722_14315.

## Reductive citrate cycle (Arnon-Buchanan cycle) (module M00173, partly present)
(1) Acetyl-CoA => Pyruvate. Reaction R01196 or R10866. No gene is listed for this step.
(2) Pyruvate => Phosphoenolpyruvate. Reaction R00199 or R00206. No gene is listed for this step.
(3) Phosphoenolpyruvate => Oxaloacetate. Reaction R00345. No gene is listed for this step.
  Alternative to steps 2-3: Pyruvate => Oxaloacetate. ATP + Pyruvate + HCO3- <=> ADP + Orthophosphate + Oxaloacetate (R00344, EC 6.4.1.1). Catalysed by pyruvate carboxylase: U722_07815.
(4) Oxaloacetate => (S)-Malate. (S)-Malate + NAD+ <=> Oxaloacetate + NADH + H+ (R00342, EC 1.1.1.37). Catalysed by malate dehydrogenase: U722_14185.
(5) (S)-Malate <=> Fumarate. (S)-Malate <=> Fumarate + H2O (R01082, EC 4.2.1.2). Catalysed by fumarate hydratase, class II: fumC (U722_16210).
(6) Fumarate <=> Succinate. Quinone + Succinate <=> Hydroquinone + Fumarate (R02164, EC 1.3.5.1). Catalysed by succinate dehydrogenase flavoprotein subunit: sdhA (U722_13835); succinate dehydrogenase iron-sulfur subunit: U722_13830; succinate dehydrogenase cytochrome b subunit: U722_13840.
(7) Succinate => Succinyl-CoA. ATP + Succinate + CoA <=> ADP + Orthophosphate + Succinyl-CoA (R00405, EC 6.2.1.5). Catalysed by succinyl-CoA synthetase alpha subunit: U722_08445; succinyl-CoA synthetase beta subunit: sucC (U722_08440).
(8) Succinyl-CoA => 2-Oxoglutarate. Reaction R01197. No gene is listed for this step.
(9) 2-Oxoglutarate => Isocitrate. Isocitrate + NADP+ <=> 2-Oxoglutarate + CO2 + NADPH + H+ (R00267, EC 1.1.1.42). Catalysed by isocitrate dehydrogenase: U722_14190.
(10) Isocitrate => cis-Aconitate. Isocitrate <=> cis-Aconitate + H2O (R01900, EC 4.2.1.3). Catalysed by aconitate hydratase: U722_09430.
(11) cis-Aconitate => Citrate. Citrate <=> cis-Aconitate + H2O (R01325, EC 4.2.1.3). Catalysed by aconitate hydratase: U722_09430.
(12) Citrate => (3S)-Citryl-CoA. Reaction R01322. No gene is listed for this step.
(13) (3S)-Citryl-CoA => Oxaloacetate + Acetyl-CoA. Reaction R00354. No gene is listed for this step.

## Further reactions
  Acetyl-CoA => Malonyl-CoA. ATP + Acetyl-CoA + HCO3- <=> ADP + Orthophosphate + Malonyl-CoA (R00742, EC 6.4.1.2). Catalysed by acetyl-CoA carboxylase, biotin carboxylase subunit: U722_09715, U722_12355; acetyl-CoA carboxylase carboxyl transferase subunit alpha: U722_14230; acetyl-CoA carboxylase carboxyl transferase subunit beta: U722_14235; acetyl-CoA carboxylase biotin carboxyl carrier protein: U722_09710, U722_12360.
  (S)-Methylmalonyl-CoA => (R)-Methylmalonyl-CoA. (R)-Methylmalonyl-CoA <=> (S)-Methylmalonyl-CoA (R02765, EC 5.1.99.1). Catalysed by methylmalonyl-CoA/ethylmalonyl-CoA epimerase: U722_12105.
  Acetoacetyl-CoA => Acetyl-CoA. 2 Acetyl-CoA <=> CoA + Acetoacetyl-CoA (R00238, EC 2.3.1.9). Catalysed by acetyl-CoA C-acetyltransferase: U722_05350, U722_12225.
  10-Formyltetrahydrofolate => 5,10-Methenyltetrahydrofolate. 5,10-Methenyltetrahydrofolate + H2O <=> 10-Formyltetrahydrofolate + H+ (R01655, EC 3.5.4.9). Catalysed by methylenetetrahydrofolate dehydrogenase (NADP+) / methenyltetrahydrofolate cyclohydrolase: U722_12335.
  5,10-Methenyltetrahydrofolate => 5,10-Methylenetetrahydrofolate. 5,10-Methylenetetrahydrofolate + NADP+ <=> 5,10-Methenyltetrahydrofolate + NADPH (R01220, EC 1.5.1.5). Catalysed by methylenetetrahydrofolate dehydrogenase (NADP+) / methenyltetrahydrofolate cyclohydrolase: U722_12335.
  Acetate => Acetyl-CoA. ATP + Acetate + CoA <=> AMP + Diphosphate + Acetyl-CoA (R00235, EC 6.2.1.1). Catalysed by acetyl-CoA synthetase: U722_14360, U722_14495.

## Modules complete in this genome
  Phosphate acetyltransferase-acetate kinase pathway, acetyl-CoA => acetate (M00579)
